One subsystem of Lla_GSM (Fxe/biomodels), a genome-scale metabolic model of an organism or community that the file does not name: 5 reactions.

- ATP + L-aspartate => ADP + 4-phospho-L-aspartate in the cytoplasm. thrA, no gene assigned.
- 4-phospho-L-aspartate + NADPH <=> L-aspartate 4-semialdehyde + NADP(+) + phosphate in the cytoplasm. asd, no gene assigned.
- L-aspartate 4-semialdehyde + NADPH <=> L-homoserine + NADP(+) in the cytoplasm. hom, no gene assigned.
- L-homoserine + ATP <=> ADP + O-phospho-L-homoserine in the cytoplasm. thrB, no gene assigned.
- H2O + O-phospho-L-homoserine <=> L-threonine + phosphate in the cytoplasm. thrC, no gene assigned.

Subsystem: Threonine metabolism